Pathway: Vitamin B6 metabolism - Pantoea sp. SO10
KEGG pathway pans00750
Organism: Pantoea sp. SO10 (Prokaryotes > Bacteria > Enterobacteria > Pantoea)
Genes are placed on KEGG's reference pathway by orthology. The organism may not use every step.
Class: Metabolism > Metabolism of cofactors and vitamins

## Pyridoxal phosphate biosynthesis, erythrose-4P => pyridoxal-P (module M00124, complete in this genome)
Step 1: D-Erythrose 4-phosphate <=> 4-Phospho-D-erythronate. D-Erythrose 4-phosphate + NAD+ + H2O <=> 4-Phospho-D-erythronate + NADH + H+ (R01825, EC 1.2.1.72). Catalysed by D-erythrose 4-phosphate dehydrogenase: FCN45_15525.
Step 2: 4-Phospho-D-erythronate <=> 2-Oxo-3-hydroxy-4-phosphobutanoate. 4-Phospho-D-erythronate + NAD+ <=> 2-Oxo-3-hydroxy-4-phosphobutanoate + NADH + H+ (R04210, EC 1.1.1.290). Catalysed by erythronate-4-phosphate dehydrogenase: pdxB (FCN45_13385).
Step 3: 2-Oxo-3-hydroxy-4-phosphobutanoate <=> O-Phospho-4-hydroxy-L-threonine. O-Phospho-4-hydroxy-L-threonine + 2-Oxoglutarate <=> 2-Oxo-3-hydroxy-4-phosphobutanoate + L-Glutamate (R05085, EC 2.6.1.52). Catalysed by phosphoserine aminotransferase: serC (FCN45_06830).
Step 4: O-Phospho-4-hydroxy-L-threonine => 2-Amino-3-oxo-4-phosphonooxybutyrate. O-Phospho-4-hydroxy-L-threonine + NAD+ <=> 2-Amino-3-oxo-4-phosphonooxybutyrate + NADH + H+ (R05681, EC 1.1.1.262). Catalysed by 4-hydroxythreonine-4-phosphate dehydrogenase: pdxA (FCN45_03250).
Step 5: 2-Amino-3-oxo-4-phosphonooxybutyrate => 3-Amino-2-oxopropyl phosphate. 2-Amino-3-oxo-4-phosphonooxybutyrate <=> 3-Amino-2-oxopropyl phosphate + CO2 (R07406, EC 1.1.1.262). Catalysed by 4-hydroxythreonine-4-phosphate dehydrogenase: pdxA.
Step 6: 3-Amino-2-oxopropyl phosphate => Pyridoxine phosphate. 3-Amino-2-oxopropyl phosphate + 1-Deoxy-D-xylulose 5-phosphate <=> Pyridoxine phosphate + Orthophosphate + 2 H2O (R05838, EC 2.6.99.2). Catalysed by pyridoxine 5-phosphate synthase: pdxJ (FCN45_14390).
Step 7: Pyridoxine phosphate => Pyridoxal phosphate. Pyridoxine phosphate + Oxygen <=> Hydrogen peroxide + Pyridoxal phosphate (R00278, EC 1.4.3.5). Catalysed by pyridoxamine 5'-phosphate oxidase: pdxH (FCN45_08850), FCN45_20415.

## Further reactions
- O-Phospho-4-hydroxy-L-threonine => 4-Hydroxy-L-threonine. O-Phospho-4-hydroxy-L-threonine + H2O <=> 4-Hydroxy-L-threonine + Orthophosphate (R05086, EC 4.2.3.1). Catalysed by threonine synthase: thrC (FCN45_03130).
- Pyridoxine <=> Pyridoxal. Pyridoxine + NADP+ <=> Pyridoxal + NADPH + H+ (R01708, EC 1.1.1.65). Catalysed by pyridoxine 4-dehydrogenase: FCN45_19625.
- Pyridoxal => Pyridoxal phosphate. ATP + Pyridoxal <=> ADP + Pyridoxal phosphate (R00174, EC 2.7.1.35). Catalysed by pyridoxine kinase: pdxY (FCN45_08860).
- Pyridoxal phosphate => Pyridoxal. Pyridoxal phosphate + H2O <=> Pyridoxal + Orthophosphate (R00173, EC 3.1.3.74). Catalysed by pyridoxal phosphatase: FCN45_06040; sugar-phosphatase / pyridoxal phosphatase: yigL (FCN45_00905).
- Pyridoxine <=> Pyridoxal. Pyridoxine + Oxygen <=> Pyridoxal + Hydrogen peroxide (R01711, EC 1.4.3.5). Catalysed by pyridoxamine 5'-phosphate oxidase: pdxH, FCN45_20415.
- Pyridoxine => Pyridoxine phosphate. ATP + Pyridoxine <=> ADP + Pyridoxine phosphate (R01909, EC 2.7.1.35). Catalysed by pyridoxine kinase: pdxY.
- Pyridoxine phosphate => Pyridoxine. Pyridoxine + Orthophosphate <=> Pyridoxine phosphate + H2O (R01911, EC 3.1.3.74). Catalysed by sugar-phosphatase / pyridoxal phosphatase: yigL.
- Pyridoxamine phosphate => Pyridoxal phosphate. Pyridoxamine phosphate + H2O + Oxygen <=> Pyridoxal phosphate + Ammonia + Hydrogen peroxide (R00277, EC 1.4.3.5). Catalysed by pyridoxamine 5'-phosphate oxidase: pdxH, FCN45_20415.
- Pyridoxamine <=> Pyridoxal. Pyridoxamine + H2O + Oxygen <=> Pyridoxal + Ammonia + Hydrogen peroxide (R01710, EC 1.4.3.5). Catalysed by pyridoxamine 5'-phosphate oxidase: pdxH, FCN45_20415.
- Pyridoxamine => Pyridoxamine phosphate. ATP + Pyridoxamine <=> ADP + Pyridoxamine phosphate (R02493, EC 2.7.1.35). Catalysed by pyridoxine kinase: pdxY.

## Modules complete in this genome
- Pyridoxal phosphate biosynthesis, erythrose-4P => pyridoxal-P (M00124)
